One subsystem of AGORA2 Escherichia coli DEC7A, a genome-scale metabolic model of Escherichia coli DEC7A, version 2.01: 17 reactions and 30 genes.

1. N-Acetylneuraminate lyase, EC 4.1.3.3
   N-acetylneuraminate → N-acetyl-D-mannosamine + Pyruvate  (cytosol)
   Genes: (WP_000224714.1 or ECDEC7A_RS05905) or (ECDEC7A_RS05905 or WP_000224714.1)
   Rhea 23299; KEGG R01811; MetaNetX MNXR95296

2. N-Acetyl-D-Mannosamine Kinase, EC 2.7.1.60
   N-acetyl-D-mannosamine + ATP → N-acetyl-D-mannosamine 6-phosphate(2-) + ADP + H+  (cytosol)
   Genes: WP_000209025.1 or ECDEC7A_RS05920
   Rhea 25256; KEGG R02705; MetaNetX MNXR95805

3. N-acetylmannosamine 6-phosphate epimerase, EC 5.1.3.9
   N-acetyl-D-mannosamine 6-phosphate(2-) ⇌ N-acetyl-D-glucosamine 6-phosphate(2-)  (cytosol)
   Genes: ECDEC7A_RS05915
   MetaNetX MNXR81674

4. Phosphoacetylglucosamine Mutase, EC 5.4.2.3
   N-acetyl-D-glucosamine 6-phosphate(2-) ⇌ N-Acetyl-D-glucosamine 1-phosphate  (cytosol)
   Genes: WP_000816471.1 or WP_000090624.1 or ECDEC7A_RS22155
   MetaNetX MNXR95250

5. UDP-N-Acetylglucosamine Diphosphorylase, EC 2.7.7.23
   N-Acetyl-D-glucosamine 1-phosphate + H+ + UTP → Diphosphate + UDP-N-acetyl-alpha-D-glucosamine(2-)  (cytosol)
   Genes: 868165.3.4531_5_4.peg
   MetaNetX MNXR105033

6. UDP-N-acetylglucosamine 2-epimerase, EC 5.1.3.14
   UDP-N-acetyl-alpha-D-glucosamine(2-) ⇌ UDP-N-acetyl-D-mannosamine  (cytosol)
   Genes: ECDEC7A_RS02815
   MetaNetX MNXR55976

7. UDP-N-acetyl-D-mannosamine oxidoreductase, EC 1.1.1.336
   H2O + 2 NAD+ + UDP-N-acetyl-D-mannosamine → 3 H+ + 2 NADH + UDP-N-acetyl-D-mannosaminouronate  (cytosol)
   Genes: ECDEC7A_RS02810 or WP_000006621.1
   MetaNetX MNXR55975

8. UDP-N-acetyl-D-glucosamine 2-epimerase (Hydrolysis), EC 3.2.1.183, 5.1.3.14, 5.1.3.7
   H2O + UDP-N-acetyl-alpha-D-glucosamine(2-) ⇌ N-acetyl-D-mannosamine + H+ + UDP  (cytosol)
   Genes: ECDEC7A_RS02815
   KEGG R00414; MetaNetX MNXR105025

9. UDP-N-Acetylglucosamine 4-Epimerase, EC 5.1.3.7
   UDP-N-acetyl-alpha-D-glucosamine(2-) ⇌ UDP-N-acetyl-D-galactosamine(2-)  (cytosol)
   Genes: (WP_000999463.1 or ECDEC7A_RS18530) or (ECDEC7A_RS12000 or ECDEC7A_RS18530 or WP_001265438.1)
   MetaNetX MNXR55978

10. UDP-N-acetylglucosamine acyltransferase, EC 2.3.1.129
   (R)-3-Hydroxytetradecanoyl-[acyl-carrier protein] + UDP-N-acetyl-alpha-D-glucosamine(2-) ⇌ acyl carrier protein + UDP-3-O-(3-hydroxytetradecanoyl)-N-acetylglucosamine  (cytosol)
   Genes: WP_000565966.1 or ECDEC7A_RS21225
   MetaNetX MNXR38095

11. UDP-N-acetylglucosamine 1-carboxyvinyltransferase (EC 2.5.1.7)
   Phosphoenolpyruvate + UDP-N-acetyl-alpha-D-glucosamine(2-) ⇌ phosphate + UDP-N-acetyl-3-O-(1-carboxyvinyl)-D-glucosamine  (cytosol)
   Genes: ECDEC7A_RS06055 or WP_000357259.1
   MetaNetX MNXR55980

12. N-Acetylglucosamine-6-Phosphate Deacetylase, EC 3.5.1.25
   N-acetyl-D-glucosamine 6-phosphate(2-) + H2O → Acetate + D-Glucosamine 6-phosphate  (cytosol)
   Genes: WP_001324244.1 or ECDEC7A_RS18940 or WP_000271153.1
   Rhea 22939; KEGG R02059; MetaNetX MNXR95528

13. Glucosamine-6-Phosphate Deaminase, EC 3.5.99.6
   D-Glucosamine 6-phosphate + H2O → D-Fructose 6-phosphate + Ammonium  (cytosol)
   Genes: WP_001237072.1 or WP_000766900.1 or ECDEC7A_RS18935
   Rhea 12175; KEGG R00765; MetaNetX MNXR99905

14. Glutamine-Fructose-6-Phosphate Transaminase, EC 2.6.1.16
   D-Fructose 6-phosphate + L-glutamine → D-Glucosamine 6-phosphate + L-glutamate  (cytosol)
   Genes: 868165.3.4530.peg
   MetaNetX MNXR100107

15. Hexosaminidase, EC 3.2.1.52
   N,N-diacetylchitobiose + H2O ⇌ 2 N-acetyl-D-glucosamine  (cytosol)
   Genes: WP_000529332.1
   MetaNetX MNXR5635

16. UDPglucosamine 4-epimerase
   UDP-glucosamine ⇌ UDP-galactosamine  (cytosol)
   Genes: ECDEC7A_RS12000 or WP_001265438.1 or ECDEC7A_RS18530

17. Hexokinase (D-Glucosamine:ATP), EC 2.7.1.1, 2.7.1.8
   ATP + D-Glucosamine → ADP + D-Glucosamine 6-phosphate + H+  (cytosol)
   Genes: ECDEC7A_RS11410 or WP_001208134.1
   Rhea 10951; KEGG R01961; MetaNetX MNXR100613

Subsystem: Aminosugar metabolism